1211813.139 (emmamglass/ProbioticsAndWomensHealth): Metabolism of xenobiotics by cytochrome P450
Organism: Alistipes ihumii AP11
20 reactions and 3 genes.
The model file names no subsystems; reactions are grouped by the subsystem or pathway that their identifiers have in BiGG, VMH, KEGG or MetaCyc, so a group may be only a fragment of its pathway.
The model names genes by KEGG entries, such as acou:A5CBH24_21770. These are probably homologs, not this organism's own genes.

1. glutathione-S-transferase, EC 2.5.1.18
   2,3-Epoxyaflatoxin B1 + GSH ⇌ Aflatoxin B1exo-8,9-epoxide-GSH  (cytosol)
   Genes: acou:A5CBH24_21770 or ges:VT84_03795

2. 1,1-Dichloroethylene-Epoxide:Glutathione S-(Chloroepoxyethyl)Transferase [2-(S-Glutathionyl)Acetyl-Chloride-Forming], EC 2.5.1.18
   2,2-Dichlorooxirane + GSH ⇌ 2-(S-Glutathionyl)acetyl chloride + Cl- + H+  (cytosol)
   Genes: acou:A5CBH24_21770 or ges:VT84_03795

3. Trichloroethene:Glutathione S-(1,2-Dichlorovinyl)Transferase, EC 2.5.1.18
   TCE + GSH ⇌ DCVG + H+ + Cl-  (cytosol)
   Genes: acou:A5CBH24_21770 or ges:VT84_03795

4. 2-(S-Glutathionyl)Acetyl-Chloride:Glutathione 2-(S-Glutathionyl)Acetyltransferase, EC 2.5.1.18
   GSH + 2-(S-Glutathionyl)acetyl chloride ⇌ 2-(S-Glutathionyl)acetyl glutathione + H+ + Cl-  (cytosol)
   Genes: acou:A5CBH24_21770 or ges:VT84_03795

5. Chloroacetyl-Chloride:Glutathione S-Chloroacetyltransferase, EC 2.5.1.18
   Chloroacetyl chloride + GSH ⇌ S-(2-Chloroacetyl)glutathione + H+ + Cl-  (cytosol)
   Genes: acou:A5CBH24_21770 or ges:VT84_03795

6. 1-Nitro-5-Hydroxy-6-Glutathionyl-5,6-Dihydronaphthalene Glutathione-Lyase (Epoxide-Forming), EC 2.5.1.18
   1-Nitronaphthalene-5,6-oxide + GSH ⇌ 1-Nitro-5-hydroxy-6-glutathionyl-5,6-dihydronaphthalene  (cytosol)
   Genes: acou:A5CBH24_21770 or ges:VT84_03795

7. 1-Nitro-7-Hydroxy-8-Glutathionyl-7,8-Dihydronaphthalene Glutathione-Lyase (Epoxide-Forming), EC 2.5.1.18
   1-Nitronaphthalene-7,8-oxide + GSH ⇌ 1-Nitro-7-hydroxy-8-glutathionyl-7,8-dihydronaphthalene  (cytosol)
   Genes: acou:A5CBH24_21770 or ges:VT84_03795

8. 2,3-Dihydro-2-S-Glutathionyl-3-Hydroxy Bromobenzene Glutathione-Lyase (Epoxide-Forming), EC 2.5.1.18
   Bromobenzene-2,3-oxide + GSH ⇌ 2,3-Dihydro-2-S-glutathionyl-3-hydroxy bromobenzene  (cytosol)
   Genes: acou:A5CBH24_21770 or ges:VT84_03795

9. 7,8-dihydro-7-hydroxy-8-S-glutathionyl-benzo[a]pyrene hydrolase, EC 2.5.1.18
   Benzo[a]pyrene-cis-7,8-dihydrodiol + GSH ⇌ 7,8-Dihydro-7-hydroxy-8-S-glutathionyl-benzo[a]pyrene + H2O  (cytosol)
   Genes: acou:A5CBH24_21770 or ges:VT84_03795

10. (1S)-Hydroxy-(2S)-Glutathionyl-1,2-Dihydronaphthalene Glutathione-Lyase (Epoxide-Forming), EC 2.5.1.18
   (1S,2R)-Naphthalene epoxide + GSH ⇌ (1S)-Hydroxy-(2S)-glutathionyl-1,2-dihydronaphthalene  (cytosol)
   Genes: acou:A5CBH24_21770 or ges:VT84_03795

11. S-(2,2-Dichloro-1-Hydroxy)Ethyl-Glutathione 2,2-Dichloroacetaldehyde-Lyase (Glutathione-Forming), EC 2.5.1.18
   2,2-Dichloroacetaldehyde + GSH ⇌ S-(2,2-Dichloro-1-hydroxy)ethyl glutathione  (cytosol)
   Genes: acou:A5CBH24_21770 or ges:VT84_03795

12. 4,5-Dihydro-4-Hydroxy-5-S-Glutathionyl-Benzo[A]Pyrene Glutathione-Lyase (Epoxide-Forming), EC 2.5.1.18
   Benzo[a]pyrene-4,5-oxide + GSH ⇌ 4,5-Dihydro-4-hydroxy-5-S-glutathionyl-benzo[a]pyrene  (cytosol)
   Genes: acou:A5CBH24_21770 or ges:VT84_03795

13. 2-Bromoacetaldehyde:Glutathione S-(Formylmethyl)Transferase, EC 2.5.1.18
   2-Bromoacetaldehyde + GSH ⇌ HBr + S-(Formylmethyl)glutathione + H+  (cytosol)
   Genes: acou:A5CBH24_21770 or ges:VT84_03795

14. 1,2-Dibromoethane:Glutathione Ethylenetransferase, EC 2.5.1.18
   1,2-Dibromoethane + GSH ⇌ Glutathione episulfonium ion + H+ + 2 HBr  (cytosol)
   Genes: acou:A5CBH24_21770 or ges:VT84_03795

15. (1R)-Glutathionyl-(2R)-Hydroxy-1,2-Dihydronaphthalene Glutathione-Lyase (Epoxide-Forming), EC 2.5.1.18
   GSH + (1S,2R)-Naphthalene epoxide ⇌ (1R)-Glutathionyl-(2R)-hydroxy-1,2-dihydronaphthalene  (cytosol)
   Genes: acou:A5CBH24_21770 or ges:VT84_03795

16. 3,4-Dihydro-3-Hydroxy-4-S-Glutathionyl Bromobenzene Glutathione-Lyase (Epoxide-Forming), EC 2.5.1.18
   Bromobenzene-3,4-oxide + GSH ⇌ 3,4-Dihydro-3-hydroxy-4-S-glutathionyl bromobenzene  (cytosol)
   Genes: acou:A5CBH24_21770 or ges:VT84_03795

17. 1-Nitro-5-Glutathionyl-6-Hydroxy-5,6-Dihydronaphthalene Glutathione-Lyase (Epoxide-Forming), EC 2.5.1.18
   GSH + 1-Nitronaphthalene-5,6-oxide ⇌ 1-Nitro-5-glutathionyl-6-hydroxy-5,6-dihydronaphthalene  (cytosol)
   Genes: acou:A5CBH24_21770 or ges:VT84_03795

18. (1R)-Hydroxy-(2R)-Glutathionyl-1,2-Dihydronaphthalene Glutathione-Lyase (Epoxide-Forming), EC 2.5.1.18
   (1R,2S)-Naphthalene epoxide + GSH ⇌ (1R)-Hydroxy-(2R)-glutathionyl-1,2-dihydronaphthalene  (cytosol)
   Genes: acou:A5CBH24_21770 or ges:VT84_03795

19. 1-Nitro-7-Glutathionyl-8-Hydroxy-7,8-Dihydronaphthalene Glutathione-Lyase (Epoxide-Forming), EC 2.5.1.18
   GSH + 1-Nitronaphthalene-7,8-oxide ⇌ 1-Nitro-7-glutathionyl-8-hydroxy-7,8-dihydronaphthalene  (cytosol)
   Genes: acou:A5CBH24_21770 or ges:VT84_03795

20. Trichloroethanol:NAD+ oxidoreductase, EC 1.1.1.1
   Chloral hydrate + NADH + H+ ⇌ Trichloroethanol + H2O + NAD  (cytosol)
   Genes: bfr:BF1290